A KEGG organism pathway
Organism: Streptomyces noursei NK660 (Prokaryotes > Bacteria > Actinomycetota > Streptomyces)
Genes are placed on KEGG's reference pathway by orthology. The organism may not use every step.

Reactions
- L-Tyrosine => (2S)-3-(4-Hydroxyphenyl)-2-isocyanopropanoate. L-Tyrosine + D-Ribulose 5-phosphate <=> (2S)-3-(4-Hydroxyphenyl)-2-isocyanopropanoate + Hydroxyacetone + Formaldehyde + Orthophosphate + H2O (R12150, EC 4.1.99.24). Catalysed by L-tyrosine isonitrile synthase: DC74_1046.
- O-Phospho-L-serine => N-[(2S)-2-Amino-2-carboxyethyl]-L-glutamate. O-Phospho-L-serine + L-Glutamate <=> N-[(2S)-2-Amino-2-carboxyethyl]-L-glutamate + Orthophosphate (R11705, EC 2.5.1.140). Catalysed by N-(2-amino-2-carboxyethyl)-L-glutamate synthase: DC74_7840, DC74_446, DC74_7940.

The pathway described above: Biosynthesis of various other secondary metabolites - Streptomyces noursei NK660
KEGG pathway salu00997
Class: Metabolism > Biosynthesis of other secondary metabolites
